mbry_add_c0_from_modelseed (xinlia/BuildGEM), a genome-scale metabolic model of Methylocystis bryophila: subsystems with one or two reactions
The model file names no subsystems; reactions are grouped by the subsystem or pathway that their identifiers have in BiGG, VMH, KEGG or MetaCyc, so a group may be only a fragment of its pathway.

1. rxn11040, EC 1.1.1.343, 1.1.1.44
   NAD + 6-Phospho-D-gluconate → NADH + CO2 + D-Ribulose5-phosphate  (cytosol)
   Genes: B1812_07715
Subsystem: heterolactic fermentation

1. UTP:alpha-D-glucose-1-phosphate uridylyltransferase, EC 2.7.7.9
   UTP + Glucose-1-phosphate → UDP-glucose + PPi  (cytosol)
   Genes: B1812_09590
2. UDP-glucose:NAD+ 6-oxidoreductase, EC 1.1.1.22
   H2O + 2 NAD + UDP-glucose ⇌ UDPglucuronate + 2 NADH + 3 H+  (cytosol)
   Genes: B1812_01770
Subsystem: Pentose and glucuronate interconversions

1. D-Glucuronolactone:NAD+ oxidoreductase, EC 1.2.1.3
   Glucurone + 2 H2O + NAD ⇌ D-Glucarate + NADH + 3 H+  (cytosol)
   Genes: B1812_01610
Subsystem: Ascorbate and aldarate metabolism

1. (3R)-3-Hydroxyacyl-[acyl-carrier-protein]:NADP+ oxidoreductase, EC 1.1.1.100
   (R)-3-Hydroxyacyl-[acyl-carrier protein] + NADP ⇌ 3-Oxoacyl-[acyl-carrier protein] + NADPH + H+  (cytosol)
   Genes: B1812_02995 or B1812_09290 or B1812_18780 or B1812_21470
2. 3-Hydroxyacyl-[acyl-carrier protein] dehydratase, EC 4.2.1.-
   (R)-3-Hydroxyacyl-[acyl-carrier protein] ⇌ H2O + trans-2,3-Dehydroacyl-[acyl-carrier protein]  (cytosol)
   Genes: B1812_12255 or B1812_20455
Subsystem: fatty acid elongation -- saturated

1. O-acetyl-L-homoserine:methanethiol 3-amino-3-carboxypropyltransferase, EC 2.5.1.49, 4.2.99.10
   MTTL + O-Acetyl-L-homoserine → Acetate + L-Methionine + H+  (cytosol)
   Genes: B1812_01580 or B1812_09295 or B1812_10700
Subsystem: S-methyl-5-thio-alpha-D-ribose 1-phosphate degradation II

1. 4-fluoromuconolactone lactonohydrolase, EC 3.1.1.45
   4-Fluoromuconolactone + H2O → F- + 2 H+ + Maleylacetate  (cytosol)
   Genes: B1812_04565 or B1812_07940 or B1812_10340
2. 5-fluoromuconolactone lactonohydrolase, EC 3.1.1.45
   5-Fluoromuconolactone + H2O → 2 H+ + F- + Maleylacetate  (cytosol)
   Genes: B1812_04565 or B1812_07940 or B1812_10340
Subsystem: Fluorobenzoate degradation

1. acetyl-CoA:phosphate acetyltransferase, EC 2.3.1.8
   Phosphate + Acetyl-CoA ⇌ CoA + Acetylphosphate  (cytosol)
   Genes: B1812_05185
2. ATP:acetate phosphotransferase, EC 2.7.2.1, 2.7.2.15
   ATP + Acetate ⇌ ADP + Acetylphosphate  (cytosol)
   Genes: B1812_12045
Subsystem: Taurine and hypotaurine metabolism

1. alanine racemase, EC 5.1.1.1
   L-Alanine ⇌ D-Alanine  (cytosol)
   Genes: B1812_06180
2. D-AlanineD-Alanine ligase (ADP-forming), EC 6.3.2.4
   2 D-Alanine + ATP → ADP + Phosphate + H+ + Ala-Ala  (cytosol)
   Genes: B1812_00890
Subsystem: D-Alanine metabolism

1. 1-hydroxymethylnaphthalene:NAD+ oxidoreductase, EC 1.1.1.1
   1-Naphthalenemethanol + NAD → 1-Naphthaldehyde + NADH + H+  (cytosol)
   Genes: B1812_18345
2. (2-naphthyl)methanol:NAD+ oxidoreductase, EC 1.1.1.1
   (2-Naphthyl)methanol + NAD → 2-Naphthaldehyde + NADH + H+  (cytosol)
   Genes: B1812_18345
Subsystem: Naphthalene degradation

1. propanoyl-CoA:NADP+ 2-oxidoreductase, EC 1.3.1.-, 1.3.1.84
   NADPH + H+ + Acrylyl-CoA → NADP + Propionyl-CoA  (cytosol)
   Genes: B1812_05370
Subsystem: Carbon fixation pathways in prokaryotes

1. rxn03798, EC 2.8.3.1
   Acetate + Lactoyl-CoA → Acetyl-CoA + L-Lactate  (cytosol)
   Genes: B1812_05755
2. AMID5, EC 3.5.1.4
   Acrylate + NH3 → Acrylamide + H2O  (cytosol)
   Genes: B1812_17615
Subsystem: Styrene degradation

1. Itaconate:CoA ligase (ADP-forming), EC 6.2.1.5
   Itaconate + ATP + CoA ⇌ Itaconyl-CoA + ADP + Phosphate  (cytosol)
   Genes: B1812_02340 or B1812_11090
Subsystem: C5-Branched dibasic acid metabolism

1. FMNH2:NADP+ oxidoreductase, EC 1.5.1.-, 1.5.1.29, 1.5.1.38
   FMNH2 + NADP → NADPH + FMN + H+  (cytosol)
   Genes: B1812_04410
Subsystem: Butirosin and neomycin biosynthesis

1. (R)-2,3-Dihydroxy-3-methylbutanoate:NADP+ oxidoreductase (isomerizing), EC 1.1.1.86
   NADP + (2R)-2,3-dihydroxy-3-methylbutanoate → NADPH + H+ + (2S)-2-hydroxy-2-methyl-3-oxobutanoate  (cytosol)
   Genes: B1812_10275
Subsystem: superpathway of branched chain amino acid biosynthesis

1. ATP:molybdopterin adenylyltransferase, EC 2.7.7.75
   ATP + Molybdopterin → 5'-O-{[({[(5aR,8R,9aR)-2-amino-4-oxo-6-sulfanyl-7-sulfido-3,5,5a,8,9a,10-hexahydro-4H-pyrano[3,2-g]pteridin-8-yl]methoxy}phosphinato)oxy]phosphinato}adenosine + PPi  (cytosol)
   Genes: B1812_08660
2. adenylyl-molybdopterin:molybdate molybdate transferase (AMP-forming), EC 2.10.1.1
   Molybdate + H+ + 5'-O-{[({[(5aR,8R,9aR)-2-amino-4-oxo-6-sulfanyl-7-sulfido-3,5,5a,8,9a,10-hexahydro-4H-pyrano[3,2-g]pteridin-8-yl]methoxy}phosphinato)oxy]phosphinato}adenosine → Mo-molybdopterin + H2O + AMP  (cytosol)
   Genes: B1812_05450
Subsystem: molybdenum cofactor biosynthesis

1. N-cyclohexylformamide hydro-lyase, EC 4.2.1.103
   N-Cyclohexylformamide + H+ → Cyclohexyl isocyanide + H2O  (cytosol)
   Genes: B1812_17210 or B1812_17725
2. epsilon-Caprolactone lactonohydrolase, EC 3.1.1.-, 3.1.1.17
   2-Oxepanone + H2O → 6-Hydroxyhexanoate + H+  (cytosol)
   Genes: B1812_18180
Subsystem: Caprolactam degradation

1. beta-D-Glucosyl-2-coumarinate glucohydrolase, EC 3.2.1.21
   beta-D-Glucosyl-2-coumarinate + H2O → 2-Coumarinate + D-Glucose  (cytosol)
   Genes: B1812_15755
Subsystem: Phenylpropanoid biosynthesis